Triacylglycerol Degradation TG(18:1(9Z)/20:1(11Z)/16:0) (SMP0012852, PW013715)

Organism: Arabidopsis thaliana
Category: Metabolic

Description
In higher plants, the primary seed storage reserve is triacylglycerol rather than carbohydrates. Thus, triacylglycerol degradation is an important pathway from which plants obtain energy for growth. First, triacylglycerol lipase, an enzyme localized to the oil body (storage vacuole) membrane, catalyzes the conversion of a triglyceride into a 1,2-diglyceride. Second, the predicted enzyme diglyceride lipase (coloured orange in the image) is theorized to catalyze the conversion of a 1,2-diglyceride iinto a 2-acylglycerol. Third, a 2-acylglycerol is spontaneously converted into a 1-monoglyceride. Fourth, acylhydrolase catalyzes the conversion of a 1-monoglyceride into glycerol. Fifth, glycerol kinase catalyzes the conversion of glycerol into glycerol 3-phosphate. Sixth, glycerol-3-phosphate dehydrogenase (coloured dark green in the image), localized to the mitochondrial inner membrane, catalyzes the conversion of glycerol 3-phosphate into glycerone phosphate.

Steps
1. Water + TG(18:1(9Z)/20:1(11Z)/16:0) => Palmitic acid + Hydrogen Ion + DG(18:1(9Z)/20:1(11Z)/0:0); catalysed by triacylglycerol lipase (SDP1); EC 3.1.1.3
2. Water + DG(18:1(9Z)/20:1(11Z)/0:0) => Oleic acid + Hydrogen Ion + MG(0:0/20:1(11Z)/0:0); catalysed by diglyceride lipase (?); EC 3.1.1.34/3.1.1.79
3. MG(0:0/20:1(11Z)/0:0) => MG(20:1(11Z)/0:0/0:0); spontaneous
4. Water + MG(20:1(11Z)/0:0/0:0) => Glycerol + Hydrogen Ion + 11Z-Eicosenoic acid; catalysed by acylhydrolase (DSEL); EC 3.1.1.23
5. Glycerol + Adenosine triphosphate <=> Adenosine diphosphate + Hydrogen Ion + Glycerol 3-phosphate; catalysed by glycerol kinase (NHO1); EC 2.7.1.30
6. Transport: Glycerol 3-phosphate [Cytosol] => Glycerol 3-phosphate [Mitochondrial Inner Membrane]; transporter: glycerol 3-phosphate transporter (?)
7. Glycerol 3-phosphate + an electron-transfer quinone => Glycerone phosphate + electron-transfer quinol; catalysed by glycerol-3-phosphate dehydrogenase (SDP6); EC 1.1.5.3

Linked pathways
diacylglycerol and triacylglycerol biosynthesis via TG(18:1(9Z)/20:1(11Z)/16:0)

Proteins
glycerol kinase (NHO1, Q9M8L4); acylhydrolase (DSEL, O49523); glycerol 3-phosphate transporter (?, Z0Z000); glycerol-3-phosphate dehydrogenase (SDP6, Q9SS48); diglyceride lipase (?, Z0Z000); triacylglycerol lipase (SDP1, Q9LZA6)

Metabolites
11Z-Eicosenoic acid; Adenosine diphosphate; Adenosine triphosphate; DG(18:1(9Z)/20:1(11Z)/0:0); Glycerol; Glycerol 3-phosphate; Glycerone phosphate; Hydrogen Ion; MG(0:0/20:1(11Z)/0:0); MG(20:1(11Z)/0:0/0:0); Oleic acid; Palmitic acid; TG(18:1(9Z)/20:1(11Z)/16:0); Water; an electron-transfer quinone; electron-transfer quinol

References
PMID 22303259, PMID 21477884, PMID 14756771, PMID 12586344